Glycerophospholipid metabolism in Shewanella baltica OS117
Subsystem of Path2Models BMID000000142363, a genome-scale metabolic model of Shewanella baltica OS117. It holds 25 reactions and 18 genes.
The model assigns no subsystems; reactions are grouped by the KEGG pathway of their KEGG reaction, so a group may be only a fragment of its pathway. Arrows are two-way because the pipeline did not curate directions.

reaction | equation | compartment | EC | gene rule | PMID
CDP-diacylglycerol:L-serine 3-phosphatidyltransferase | H(+) + CMP + 3-sn-phosphatidyl-L-serine ⇌ a CDP-diacylglycerol + L-serine | intracellular | 2.7.8.8 | Sbal117_1124 or Sbal117_2171 | -
CTP:phosphatidate cytidyltransferase | H(+) + diphosphate(3-) + a CDP-diacylglycerol ⇌ H(+) + a 1,2-diacylglycerol-3-phosphate + CTP(3-) | intracellular | 2.7.7.41 | Sbal117_1564 | -
acyl-CoA:1-acyl-sn-glycerol-3-phosphate 2-O-acyltransferase | a 1,2-diacylglycerol-3-phosphate + CoA ⇌ 1-acyl-sn-glycerol 3-phosphate + acyl-CoA | intracellular | 2.3.1.51 | Sbal117_0631 | -
acyl-CoA:sn-glycerol-3-phosphate 1-O-acyltransferase | CoA + 1-acyl-sn-glycerol 3-phosphate ⇌ acyl-CoA + sn-glycerol 3-phosphate(2-) | intracellular | 2.3.1.15 | Sbal117_0256 or Sbal117_1249 or Sbal117_1829 | -
sn-Glycero-3-phosphoethanolamine glycerophosphohydrolase | H2O + sn-glycero-3-phosphoethanolamine zwitterion ⇌ H(+) + ethanolamine + sn-glycerol 3-phosphate(2-) | intracellular | 3.1.4.2, 3.1.4.46 | Sbal117_0648 or Sbal117_0794 or Sbal117_4429 | -
L-1-phosphatidylethanolamine:L-serine phosphatidyltransferase | ethanolamine + 3-sn-phosphatidyl-L-serine ⇌ sn-glycero-3-phosphoethanolamine zwitterion + L-serine | intracellular | 2.7.8.29 | Sbal117_0651 | -
Phosphatidylethanolamine 2-acylhydrolase | H2O + sn-glycero-3-phosphoethanolamine zwitterion ⇌ H(+) + fatty acid anion + 1-acyl-sn-glycero-3-phosphoethanolamine | intracellular | 3.1.1.4 | Sbal117_3550 | -
Phosphatidylcholine 1-acylhydrolase | H(+) + 2-acylglycerophosphocholine + fatty acid anion ⇌ H(+) + a 1,2-diacyl-sn-glycero-3-phosphocholine + H2O | intracellular | 3.1.1.32 | Sbal117_3550 | -
Phosphatidylcholine 2-acylhydrolase | H(+) + fatty acid anion + 1-acylglycerophosphocholine ⇌ H(+) + a 1,2-diacyl-sn-glycero-3-phosphocholine + H2O | intracellular | 3.1.1.4 | Sbal117_3550 | -
Phosphatidylserine 1-acylhydrolase | H2O + 3-sn-phosphatidyl-L-serine ⇌ 2-acyl-sn-glycero-3-phosphoserine + fatty acid anion | intracellular | 3.1.1.32 | Sbal117_3550 | -
Phosphatidylethanolamine 1-acylhydrolase | H2O + sn-glycero-3-phosphoethanolamine zwitterion ⇌ H(+) + fatty acid anion + 2-acyl-sn-glycero-3-phosphoethanolamine | intracellular | 3.1.1.32 | Sbal117_3550 | -
1-Acyl-sn-glycero-3-phosphoethanolamine aldehydohydrolase | H2O + 1-acyl-sn-glycero-3-phosphoethanolamine ⇌ H(+) + sn-glycero-3-phosphoethanolamine zwitterion + fatty acid anion | intracellular | 3.1.1.5 | Sbal117_0044 | -
L-2-Lysophosphatidylethanolamine aldehydohydrolase | H2O + 2-acyl-sn-glycero-3-phosphoethanolamine ⇌ sn-glycero-3-phosphoethanolamine zwitterion + fatty acid anion | intracellular | 3.1.1.5 | Sbal117_0044 | -
R02744 | H2O + 2-acylglycerophosphocholine ⇌ H(+) + L-alpha-glycerophosphocholine + fatty acid anion | intracellular | 3.1.1.5 | Sbal117_0044 | -
1-Acyl-sn-glycero-3-phosphocholine acylhydrolase | H2O + 1-acylglycerophosphocholine ⇌ L-alpha-glycerophosphocholine + fatty acid anion | intracellular | 3.1.1.4, 3.1.1.5 | Sbal117_0044 | -
sn-Glycero-3-phosphocholine glycerophosphohydrolase | H2O + L-alpha-glycerophosphocholine ⇌ H(+) + sn-glycerol 3-phosphate(2-) + choline | intracellular | 3.1.4.2, 3.1.4.46 | Sbal117_0648 or Sbal117_0794 or Sbal117_4429 | -
sn-Glycerol-3-phosphate:NAD+ 2-oxidoreductase | H(+) + NADH(2-) + glycerone phosphate ⇌ sn-glycerol 3-phosphate(2-) + NAD(+) | intracellular | 1.1.1.261, 1.1.1.8, 1.1.1.94 | Sbal117_4493 | -
sn-Glycerol-3-phosphate:NADP+ 2-oxidoreductase | H(+) + NADPH + glycerone phosphate ⇌ NADP(+) + sn-glycerol 3-phosphate(2-) | intracellular | 1.1.1.261, 1.1.1.94 | Sbal117_4493 | -
sn-Glycerol-3-phosphate:(acceptor) 2-oxidoreductase | H(+) + sn-glycerol 3-phosphate(2-) + FAD ⇌ H(+) + FADH2 + glycerone phosphate | intracellular | 1.1.5.3, 1.1.99.5 | Sbal117_0963 | -
Phosphatidylglycerophosphate phosphohydrolase | H2O + 3-(3-sn-phosphatidyl)-sn-glycerol 1-phosphate ⇌ sn-glycerol 3-phosphate(2-) + phosphate | intracellular | 3.1.3.27 | Sbal117_3292 | -
CDP-diacylglycerol:sn-glycerol-3-phosphate 3-phosphatidyltransferase | H(+) + CMP + 3-(3-sn-phosphatidyl)-sn-glycerol 1-phosphate ⇌ a CDP-diacylglycerol + sn-glycerol 3-phosphate(2-) | intracellular | 2.7.8.5 | Sbal117_2697 | -
Phsophatidyl-L-serine carboxy-lyase | H(+) + 3-sn-phosphatidyl-L-serine ⇌ CO(2) + sn-glycero-3-phosphoethanolamine zwitterion | intracellular | 4.1.1.65 | Sbal117_0651 | -
ATP:1,2-diacylglycerol 3-phosphotransferase | H(+) + a 1,2-diacylglycerol-3-phosphate + ADP ⇌ ATP + 1,2-diacyl-sn-glycerol | intracellular | 2.7.1.107 | Sbal117_1969 | -
1,2-diacyl-sn-glycerol 3-phosphate phosphohydrolase | 1,2-diacyl-sn-glycerol + phosphate ⇌ a 1,2-diacylglycerol-3-phosphate + H2O | intracellular | 3.1.3.4, 3.1.3.81 | Sbal117_1969 | -
CTP:1,2-diacyl-sn-glycerol 3-phosphotransferase | H(+) + a 1,2-diacylglycerol-3-phosphate + CDP ⇌ 1,2-diacyl-sn-glycerol + CTP(3-) | intracellular | 2.7.1.174 | Sbal117_1969 | -

Genes: Sbal117_1124, Sbal117_2171, Sbal117_0631, Sbal117_0256, Sbal117_1249, Sbal117_1829, Sbal117_1969, Sbal117_3550, Sbal117_0648, Sbal117_0794, Sbal117_4429, Sbal117_4493, Sbal117_0963, Sbal117_3292, Sbal117_0044, Sbal117_1564, Sbal117_0651, Sbal117_2697